One subsystem of AGORA 1.03 Enterobacter aerogenes KCTC 2190, a genome-scale metabolic model of Enterobacter aerogenes KCTC 2190: 11 reactions and 14 genes.

- D-Glutamate ⇌ L-glutamate(1-) in the cytosol. glutamate racemase (EC 5.1.1.3), encoded by 1028307.3.peg.1531.
- 2-Oxoglutarate + L-alanine ⇌ L-glutamate(1-) + pyruvate in the cytosol. L-Alanine Transaminase (EC 2.6.1.2), no gene assigned.
- ATP + L-glutamate(1-) + Ammonium → ADP + L-glutamine + H+ + phosphate in the cytosol. Glutamine Synthetase (EC 6.3.1.2), encoded by 1028307.3.peg.1460.
- L-glutamine + H2O → L-glutamate(1-) + Ammonium in the cytosol. glutaminase (EC 1.4.1.13, 1.4.7.1, 3.5.1.2), encoded by 1028307.3.peg.3722.
- L-glutamate(1-) + H2O + NAD+ → 2-Oxoglutarate + H+ + NADH + Ammonium in the cytosol. glutamate dehydrogenase (NAD) (EC 1.4.1.2, 1.4.1.3, 1.4.1.4), encoded by 1028307.3.peg.4074.
- 4-Aminobutanoate + 2-Oxoglutarate → L-glutamate(1-) + Succinic semialdehyde in the cytosol. 4-aminobutyrate transaminase (EC 2.6.1.19), encoded by g.55.peg.2069 or g.55.peg.1961.
- L-glutamate(1-) + H2O + NADP+ ⇌ 2-Oxoglutarate + H+ + NADPH + Ammonium in the cytosol. glutamate dehydrogenase (NADP) (EC 1.4.1.13, 1.4.1.3, 1.4.1.4), encoded by 1028307.3.peg.4074 or 1028307.3.peg.4311.
- 2 L-glutamate(1-) + NADP+ ⇌ 2-Oxoglutarate + L-glutamine + H+ + NADPH in the cytosol. L-Glutamate:NADP+ oxidoreductase (transaminating), encoded by g.55.peg.4075 and (g.55.peg.4300 or g.55.peg.4079 or g.55.peg.2891).
- 2-Oxoglutarate + L-glutamine + H+ + NADPH → 2 L-glutamate(1-) + NADP+ in the cytosol. glutamate synthase (NADPH) (EC 1.4.1.13), encoded by 1028307.3.peg.898 or 1028307.3.peg.899.
- 1-Pyrroline-5-carboxylate + 2 H2O + NAD+ → L-glutamate(1-) + H+ + NADH in the cytosol. 1-pyrroline-5-carboxylate dehydrogenase (EC 1.2.1.88, 1.5.1.12), encoded by g.55.peg.2799.
- L-Glutamate 5-semialdehyde + H2O + NAD+ → L-glutamate(1-) + 2 H+ + NADH in the cytosol. 1-pyrroline-5-carboxylate dehydrogenase (EC 1.2.1.88, 1.5.1.12), encoded by g.55.peg.2799.

Genes: g.55.peg.2069, g.55.peg.1961, 1028307.3.peg.1460, 1028307.3.peg.4074, 1028307.3.peg.4311, 1028307.3.peg.3722, g.55.peg.4075, g.55.peg.4300, g.55.peg.4079, g.55.peg.2891, 1028307.3.peg.1531, 1028307.3.peg.898, 1028307.3.peg.899, g.55.peg.2799

Subsystem: Glutamate metabolism